# Biosynthesis of secondary metabolites - Pediococcus parvulus
KEGG pathway ppau01110
Organism: Pediococcus parvulus (Prokaryotes > Bacteria > Bacilli > Pediococcus)
The steps and any description are KEGG's general ones. This genome's genes are matched to them by orthology.
Only part of this genome's gene assignments is listed here.
Class: Pathway map

## Reactions
(R)-Mevalonate <=> (R)-5-Phosphomevalonate. ATP + (R)-Mevalonate <=> ADP + (R)-5-Phosphomevalonate (R02245, EC 2.7.1.36). Catalysed by mevalonate kinase: mvk (ABUE38_06455).
L-Methionine <=> S-Adenosyl-L-methionine. Orthophosphate + Diphosphate + S-Adenosyl-L-methionine <=> ATP + L-Methionine + H2O (R00177, EC 2.5.1.6). Catalysed by S-adenosylmethionine synthetase: metK (ABUE38_07275).
(2S,4S)-4-Hydroxy-2,3,4,5-tetrahydrodipicolinate <=> 2,3,4,5-Tetrahydrodipicolinate. 2,3,4,5-Tetrahydrodipicolinate + NAD+ + H2O <=> (2S,4S)-4-Hydroxy-2,3,4,5-tetrahydrodipicolinate + NADH + H+ (R04198, EC 1.17.1.8). Catalysed by 4-hydroxy-tetrahydrodipicolinate reductase: dapB (ABUE38_01875).
(2S,4S)-4-Hydroxy-2,3,4,5-tetrahydrodipicolinate <=> 2,3,4,5-Tetrahydrodipicolinate. 2,3,4,5-Tetrahydrodipicolinate + NADP+ + H2O <=> (2S,4S)-4-Hydroxy-2,3,4,5-tetrahydrodipicolinate + NADPH + H+ (R04199, EC 1.17.1.8). Catalysed by 4-hydroxy-tetrahydrodipicolinate reductase: dapB.
dTDP-glucose <=> dTDP-4-oxo-6-deoxy-D-glucose. dTDP-glucose <=> dTDP-4-oxo-6-deoxy-D-glucose + H2O (R06513, EC 4.2.1.46). Catalysed by dTDP-glucose 4,6-dehydratase: rfbB (ABUE38_03805).
Pyruvate <=> Phosphoenolpyruvate. ATP + Pyruvate <=> ADP + Phosphoenolpyruvate (R00200, EC 2.7.1.40). Catalysed by pyruvate kinase: pyk (ABUE38_06065).
D-Glyceraldehyde 3-phosphate <=> Glycerone phosphate (R01015, EC 5.3.1.1). Catalysed by triosephosphate isomerase (TIM): tpiA (ABUE38_07620).
D-Glyceraldehyde 3-phosphate <=> 3-Phospho-D-glyceroyl phosphate. D-Glyceraldehyde 3-phosphate + Orthophosphate + NAD+ <=> 3-Phospho-D-glyceroyl phosphate + NADH + H+ (R01061, EC 1.2.1.12). Catalysed by glyceraldehyde 3-phosphate dehydrogenase (phosphorylating): gap (ABUE38_07630).
6-Phospho-D-gluconate <=> D-Ribulose 5-phosphate. 6-Phospho-D-gluconate + NADP+ <=> D-Ribulose 5-phosphate + CO2 + NADPH + H+ (R01528, EC 1.1.1.44). Catalysed by 6-phosphogluconate dehydrogenase: gndA (ABUE38_06950).
6-Phospho-D-gluconate <=> D-Ribulose 5-phosphate. 6-Phospho-D-gluconate + NAD+ <=> D-Ribulose 5-phosphate + CO2 + NADH + H+ (R10221, EC 1.1.1.343). Catalysed by 6-phosphogluconate dehydrogenase: gndA.
Xanthosine 5'-phosphate <=> Xanthine. Xanthosine 5'-phosphate + Diphosphate <=> Xanthine + 5-Phospho-alpha-D-ribose 1-diphosphate (R02142, EC 2.4.2.8). Catalysed by hypoxanthine phosphoribosyltransferase: hpt (ABUE38_08310).
(S)-Lactate <=> Pyruvate. (S)-Lactate + NAD+ <=> Pyruvate + NADH + H+ (R00703, EC 1.1.1.27). Catalysed by L-lactate dehydrogenase: ABUE38_08350.
